Biosynthesis of secondary metabolites - Pseudomonas asiatica (part 2 of 3)
KEGG pathway pasi01110
Organism: Pseudomonas asiatica (Prokaryotes > Bacteria > other Gammaproteobacteria > Pseudomonas)
Genes are placed on KEGG's reference pathway by orthology. The organism may not use every step.
Only part of this genome's gene assignments is listed here.

Trehalose biosynthesis, D-glucose-1P => trehalose (module M00565, partly present)
(2) ADP-glucose <=> Amylose. ADP-glucose + Amylose <=> ADP + Amylose (R02421, EC 2.4.1.21). Catalysed by starch synthase: glgA (LG197_23950).
(3) Amylose <=> Starch (R02110, EC 2.4.1.18). Catalysed by 1,4-alpha-glucan branching enzyme: glgB (LG197_23990).
(4) Starch <=> Maltodextrin. Starch + n H2O <=> (n+1) Maltodextrin (R11261, EC 3.2.1.68). Catalysed by isoamylase: glgX (LG197_23975).
(5) Maltodextrin <=> 1-alpha-D-[(1->4)-alpha-D-Glucosyl](n-1)-alpha-D-glucopyranoside (R01824, EC 5.4.99.15). Catalysed by (1->4)-alpha-D-glucan 1-alpha-D-glucosylmutase: LG197_23965.
(6) 1-alpha-D-[(1->4)-alpha-D-Glucosyl](n-1)-alpha-D-glucopyranoside <=> alpha,alpha-Trehalose. 1-alpha-D-[(1->4)-alpha-D-Glucosyl](n-1)-alpha-D-glucopyranoside + H2O <=> alpha,alpha-Trehalose + Maltodextrin (R11256, EC 3.2.1.141). Catalysed by maltooligosyltrehalose trehalohydrolase: treZ (LG197_23955).

Ornithine-ammonia cycle (module M00978, partly present)
(1) Ammonia <=> L-Glutamine. ATP + L-Glutamate + Ammonia <=> ADP + Orthophosphate + L-Glutamine (R00253, EC 6.3.1.2). Catalysed by glutamine synthetase: glnA (LG197_02935), LG197_03660, LG197_03670, LG197_04345, LG197_16275, LG197_19475, glnT (LG197_21375), LG197_26305.
(2) L-Glutamine <=> Carbamoyl phosphate. 2 ATP + L-Glutamine + HCO3- + H2O <=> 2 ADP + Orthophosphate + L-Glutamate + Carbamoyl phosphate (R00575, EC 6.3.5.5). Catalysed by carbamoyl-phosphate synthase large subunit: carB (LG197_01155); carbamoyl-phosphate synthase small subunit: carA (LG197_01160).
(3) Carbamoyl phosphate <=> L-Citrulline. Carbamoyl phosphate + L-Ornithine <=> Orthophosphate + L-Citrulline (R01398, EC 2.1.3.3). Catalysed by ornithine carbamoyltransferase: LG197_10330, argF (LG197_27865).
(4) L-Citrulline <=> N-(L-Arginino)succinate. ATP + L-Citrulline + L-Aspartate <=> AMP + Diphosphate + N-(L-Arginino)succinate (R01954, EC 6.3.4.5). Catalysed by argininosuccinate synthase: LG197_27820.
(5) N-(L-Arginino)succinate <=> L-Arginine. N-(L-Arginino)succinate <=> Fumarate + L-Arginine (R01086, EC 4.3.2.1). Catalysed by argininosuccinate lyase: argH (LG197_05955).
(6) L-Arginine <=> CO2 + Ammonia. Reaction R13308.

Pantothenate biosynthesis, valine/L-aspartate => pantothenate (module M00119, partly present)
(1) L-Valine <=> 3-Methyl-2-oxobutanoic acid. Reaction R01214 (LG197_18405), as in step 5 of module M00019.
(2) 3-Methyl-2-oxobutanoic acid <=> 2-Dehydropantoate. 5,10-Methylenetetrahydrofolate + 3-Methyl-2-oxobutanoic acid + H2O <=> Tetrahydrofolate + 2-Dehydropantoate (R01226, EC 2.1.2.11). Catalysed by 3-methyl-2-oxobutanoate hydroxymethyltransferase: panB (LG197_01020).
(3) 2-Dehydropantoate <=> (R)-Pantoate. (R)-Pantoate + NADP+ <=> 2-Dehydropantoate + NADPH + H+ (R02472, EC 1.1.1.169). Catalysed by 2-dehydropantoate 2-reductase: LG197_00005, LG197_14395, LG197_16895.
(4) New starting compound: L-Aspartate <=> beta-Alanine. Reaction R00489.
(5) (R)-Pantoate + beta-Alanine <=> Pantothenate. ATP + (R)-Pantoate + beta-Alanine <=> AMP + Diphosphate + Pantothenate (R02473, EC 6.3.2.1). Catalysed by pantoate--beta-alanine ligase: panC (LG197_01025), panC (LG197_15430).

C10-C20 isoprenoid biosynthesis, bacteria (module M00364, partly present)
(1) Dimethylallyl diphosphate + Isopentenyl diphosphate <=> Geranyl diphosphate. Dimethylallyl diphosphate + Isopentenyl diphosphate <=> Diphosphate + Geranyl diphosphate (R01658, EC 2.5.1.1). Catalysed by geranylgeranyl diphosphate synthase, type II: ispA (LG197_07815).
(2) Geranyl diphosphate + Isopentenyl diphosphate <=> trans,trans-Farnesyl diphosphate. Geranyl diphosphate + Isopentenyl diphosphate <=> Diphosphate + trans,trans-Farnesyl diphosphate (R02003, EC 2.5.1.10). Catalysed by geranylgeranyl diphosphate synthase, type II: ispA.
(3) trans,trans-Farnesyl diphosphate + Isopentenyl diphosphate <=> Geranylgeranyl diphosphate. trans,trans-Farnesyl diphosphate + Isopentenyl diphosphate <=> Diphosphate + Geranylgeranyl diphosphate (R02061, EC 2.5.1.29). Catalysed by geranylgeranyl diphosphate synthase, type II: ispA.

Zeaxanthin biosynthesis, lycopene => beta-carotene => zeaxanthin (module M01045, partly present)
(1) Lycopene <=> gamma-Carotene. Reaction R05341.
(2) gamma-Carotene <=> beta-Carotene. Reaction R03824.
(3) beta-Carotene <=> beta-Cryptoxanthin. beta-Carotene + 2 Reduced ferredoxin + H+ + Oxygen <=> beta-Cryptoxanthin + 2 Oxidized ferredoxin + H2O (R07558, EC 1.14.15.24). Catalysed by beta-carotene 3-hydroxylase: LG197_19230.
(4) beta-Cryptoxanthin <=> Zeaxanthin. beta-Cryptoxanthin + 2 Reduced ferredoxin + H+ + Oxygen <=> Zeaxanthin + 2 Oxidized ferredoxin + H2O (R07559, EC 1.14.15.24). Catalysed by beta-carotene 3-hydroxylase: LG197_19230.

Further reactions
  3-Oxo-OPC8-CoA <=> OPC6-CoA. OPC6-CoA + Acetyl-CoA <=> CoA + 3-Oxo-OPC8-CoA (R07891, EC 2.3.1.16). Catalysed by acetyl-CoA acyltransferase: fadA (LG197_13565), LG197_15375.
  3-Oxo-OPC6-CoA <=> OPC4-CoA. OPC4-CoA + Acetyl-CoA <=> CoA + 3-Oxo-OPC6-CoA (R07895, EC 2.3.1.16). Catalysed by acetyl-CoA acyltransferase: fadA, LG197_15375.
  3-Oxo-OPC4-CoA <=> (+)-7-Isojasmonic acid CoA. (+)-7-Isojasmonic acid CoA + Acetyl-CoA <=> CoA + 3-Oxo-OPC4-CoA (R07899, EC 2.3.1.16). Catalysed by acetyl-CoA acyltransferase: fadA, LG197_15375.
  Acetyl-CoA <=> Acetoacetyl-CoA. 2 Acetyl-CoA <=> CoA + Acetoacetyl-CoA (R00238, EC 2.3.1.16, 2.3.1.9). Catalysed by acetyl-CoA C-acetyltransferase: LG197_00625, LG197_08100, LG197_13970, LG197_21695; acetyl-CoA acyltransferase: fadA, LG197_15375.
  trans-Anhydromevalonate 5-phosphate <=> Isopentenyl phosphate. trans-Anhydromevalonate 5-phosphate <=> Isopentenyl phosphate + CO2 (R12895, EC 4.1.1.126). Catalysed by flavin prenyltransferase: ubiX.
  D-Ribulose 1,5-bisphosphate <=> 2-Phosphoglycolate + 3-Phospho-D-glycerate. D-Ribulose 1,5-bisphosphate + Oxygen <=> 3-Phospho-D-glycerate + 2-Phosphoglycolate (R03140, EC 4.1.1.39). Catalysed by ribulose-bisphosphate carboxylase large chain: LG197_22545; ribulose-bisphosphate carboxylase small chain: LG197_22550.
  2-Phosphoglycolate <=> Glycolate. 2-Phosphoglycolate + H2O <=> Glycolate + Orthophosphate (R01334, EC 3.1.3.18). Catalysed by phosphoglycolate phosphatase: LG197_05415, LG197_07220, LG197_12650, LG197_22505.
  Glycolate + Oxygen <=> Glyoxylate + Hydrogen peroxide (R00475, EC 1.1.3.15). Catalysed by glycolate dehydrogenase FAD-linked subunit: glcD (LG197_21640); glycolate dehydrogenase FAD-binding subunit: glcE (LG197_21645); glycolate dehydrogenase iron-sulfur subunit: glcF (LG197_21650).
  Hydrogen peroxide <=> Oxygen. 2 Hydrogen peroxide <=> Oxygen + 2 H2O (R00009, EC 1.11.1.6). Catalysed by catalase: katE (LG197_05525), LG197_07575, LG197_18315.
  Glycine <=> L-Serine. 5,10-Methylenetetrahydrofolate + Glycine + H2O <=> Tetrahydrofolate + L-Serine (R00945, EC 2.1.2.1). Catalysed by glycine hydroxymethyltransferase: LG197_06725, LG197_08550.
  Hydroxypyruvate <=> D-Glycerate. D-Glycerate + NAD+ <=> Hydroxypyruvate + NADH + H+ (R01388, EC 1.1.1.29, 1.1.1.81). Catalysed by glycerate dehydrogenase: LG197_09255; glyoxylate/hydroxypyruvate/2-ketogluconate reductase: LG197_00440.
  Hydroxypyruvate <=> D-Glycerate. D-Glycerate + NADP+ <=> Hydroxypyruvate + NADPH + H+ (R01392, EC 1.1.1.79, 1.1.1.81). Catalysed by glyoxylate/hydroxypyruvate/2-ketogluconate reductase: LG197_00440.
  Glycine <=> Ammonia. Glycine + Tetrahydrofolate + NAD+ <=> 5,10-Methylenetetrahydrofolate + Ammonia + CO2 + NADH + H+ (R01221, EC 1.4.1.27). Catalysed by glycine cleavage system P protein (glycine dehydrogenase): gcvP (LG197_03710), gcvP (LG197_10280); dihydrolipoyl dehydrogenase: lpdA (LG197_04685), lpdA (LG197_24625), lpdA (LG197_25780); glycine cleavage system T protein (aminomethyltransferase): gcvT (LG197_03720), gcvT (LG197_10270); glycine cleavage system H protein: gcvH (LG197_03715), gcvH (LG197_10285).
  Demethylmenaquinol <=> Menaquinol. Demethylmenaquinol + S-Adenosyl-L-methionine <=> Menaquinol + S-Adenosyl-L-homocysteine (R09736, EC 2.1.1.163). Catalysed by demethylmenaquinone methyltransferase / 2-methoxy-6-polyprenyl-1,4-benzoquinol methylase: ubiE.
  3,4-Dihydroxy-L-phenylalanine <=> 4,5-seco-Dopa. 3,4-Dihydroxy-L-phenylalanine + Oxygen <=> 4,5-seco-Dopa (R08836, EC 1.13.11.-). Catalysed by 4,5-DOPA dioxygenase extradiol: LG197_12460.
  D-Fructose 6-phosphate <=> D-Mannose 6-phosphate. D-Mannose 6-phosphate <=> D-Fructose 6-phosphate (R00772, EC 5.3.1.8). Catalysed by mannose-1-phosphate guanylyltransferase / mannose-6-phosphate isomerase: LG197_00370, LG197_11990.
  D-Mannose 6-phosphate <=> D-Mannose 1-phosphate (R01818, EC 5.4.2.8). Catalysed by phosphomannomutase / phosphoglucomutase: LG197_04295, LG197_11995.
  D-Mannose 1-phosphate <=> GDP-mannose. GTP + D-Mannose 1-phosphate <=> Diphosphate + GDP-mannose (R00885, EC 2.7.7.13). Catalysed by mannose-1-phosphate guanylyltransferase / mannose-6-phosphate isomerase: LG197_00370, LG197_11990.
  Anthraniloyl-CoA <=> 2-Methylquinolin-4-ol. Anthraniloyl-CoA + 2 Malonyl-CoA <=> 2-Methylquinolin-4-ol + 3 CO2 + 3 CoA (R12049, EC 2.3.1.-). Catalysed by acyl carrier protein: acpP (LG197_12690).
  Indoleglycerol phosphate <=> Indole. Indoleglycerol phosphate <=> Indole + D-Glyceraldehyde 3-phosphate (R02340, EC 4.2.1.20). Catalysed by tryptophan synthase alpha chain: trpA; tryptophan synthase beta chain: trpB.
  L-Methionine <=> S-Adenosyl-L-methionine. Orthophosphate + Diphosphate + S-Adenosyl-L-methionine <=> ATP + L-Methionine + H2O (R00177, EC 2.5.1.6). Catalysed by S-adenosylmethionine synthetase: metK (LG197_02525).
  L-4-Hydroxyphenylglycine + L-Arginine + L-Serine <=> Nocardicin G. 5 ATP + 3 L-4-Hydroxyphenylglycine + L-Arginine + L-Serine + H2O <=> 5 AMP + 5 Diphosphate + Nocardicin G + L-4-Hydroxyphenylglycyl-L-arginine (R10880). Catalysed by MbtH protein: LG197_21880.
  L-Tryptophan <=> Tryptamine. L-Tryptophan <=> Tryptamine + CO2 (R00685, EC 4.1.1.105, 4.1.1.28). Catalysed by aromatic-L-amino-acid/L-tryptophan decarboxylase: LG197_15765.
  N6-Hydroxy-L-lysine <=> N6-Acetyl-N6-hydroxy-L-lysine. Acetyl-CoA + N6-Hydroxy-L-lysine <=> CoA + N6-Acetyl-N6-hydroxy-L-lysine (R03168, EC 2.3.1.102). Catalysed by acetyl CoA:N6-hydroxylysine acetyl transferase: LG197_24880.
  alpha-Carotene <=> Zeinoxanthin. alpha-Carotene + 2 Reduced ferredoxin + H+ + Oxygen <=> Zeinoxanthin + 2 Oxidized ferredoxin + H2O (R07530, EC 1.14.15.24). Catalysed by beta-carotene 3-hydroxylase: LG197_19230.
  Canthaxanthin <=> Phoenicoxanthin. Canthaxanthin + 2 Reduced ferredoxin + H+ + Oxygen <=> Phoenicoxanthin + 2 Oxidized ferredoxin + H2O (R07568, EC 1.14.15.24). Catalysed by beta-carotene 3-hydroxylase: LG197_19230.
  Phoenicoxanthin <=> Astaxanthin. Phoenicoxanthin + 2 Reduced ferredoxin + H+ + Oxygen <=> Astaxanthin + 2 Oxidized ferredoxin + H2O (R07572, EC 1.14.15.24). Catalysed by beta-carotene 3-hydroxylase: LG197_19230.
  L-Arogenate <=> L-Phenylalanine. L-Arogenate <=> L-Phenylalanine + H2O + CO2 (R00691, EC 4.2.1.51). Catalysed by chorismate mutase / prephenate dehydratase: pheA.
  3-Dehydroshikimate <=> 3,4-Dihydroxybenzoate. 3-Dehydroshikimate <=> 3,4-Dihydroxybenzoate + H2O (R01627, EC 4.2.1.118). Catalysed by 3-dehydroshikimate dehydratase: LG197_15775.
  L-Glutamate + L-Cysteine => gamma-L-Glutamyl-L-cysteine. ATP + L-Glutamate + L-Cysteine <=> ADP + Orthophosphate + gamma-L-Glutamyl-L-cysteine (R00894, EC 6.3.2.2). Catalysed by glutamate---cysteine ligase: gshA (LG197_06315), gshA (LG197_22110).
  trans,trans-Farnesyl diphosphate <=> di-trans,poly-cis-Undecaprenyl diphosphate. trans,trans-Farnesyl diphosphate + 8 Isopentenyl diphosphate <=> di-trans,poly-cis-Undecaprenyl diphosphate + 8 Diphosphate (R06447, EC 2.5.1.31). Catalysed by undecaprenyl diphosphate synthase: uppS (LG197_11090).
  trans,trans-Farnesyl diphosphate <=> all-trans-Octaprenyl diphosphate. trans,trans-Farnesyl diphosphate + 5 Isopentenyl diphosphate <=> all-trans-Octaprenyl diphosphate + 5 Diphosphate (R09248, EC 2.5.1.90). Catalysed by octaprenyl-diphosphate synthase: LG197_08630.
  Acyl-carrier protein + Malonyl-CoA <=> Malonyl-[acyl-carrier protein]. Malonyl-CoA + Acyl-carrier protein <=> CoA + Malonyl-[acyl-carrier protein] (R01626, EC 2.3.1.39). Catalysed by [acyl-carrier-protein] S-malonyltransferase: fabD (LG197_12680).
  Acetyl-CoA <=> Malonyl-CoA. ATP + Acetyl-CoA + HCO3- <=> ADP + Orthophosphate + Malonyl-CoA (R00742, EC 6.4.1.2). Catalysed by acetyl-CoA carboxylase, biotin carboxylase subunit: accC (LG197_07980); acetyl-CoA carboxylase carboxyl transferase subunit alpha: accA (LG197_11150); acetyl-CoA carboxylase carboxyl transferase subunit beta: accD (LG197_12895); acetyl-CoA carboxylase biotin carboxyl carrier protein: accB (LG197_07985).
  Acetaldehyde <=> Acetate. Acetaldehyde + NAD+ + H2O <=> Acetate + NADH + H+ (R00710, EC 1.2.1.3). Catalysed by aldehyde dehydrogenase (NAD+): LG197_21530.
  Acetate <=> Acetyl-CoA. ATP + Acetate + CoA <=> AMP + Diphosphate + Acetyl-CoA (R00235, EC 6.2.1.1). Catalysed by acetyl-CoA synthetase: acs (LG197_01035), LG197_13960, acs (LG197_25930).
  Propanoyl-CoA + Acetyl-CoA <=> 2-Methylacetoacetyl-CoA. Propanoyl-CoA + Acetyl-CoA <=> CoA + 2-Methylacetoacetyl-CoA (R00927, EC 2.3.1.16). Catalysed by acetyl-CoA acyltransferase: fadA, LG197_15375.
  cis-beta-D-Glucosyl-2-hydroxycinnamate <=> cis-2-Hydroxycinnamate. cis-beta-D-Glucosyl-2-hydroxycinnamate + H2O <=> cis-2-Hydroxycinnamate + D-Glucose (R04998, EC 3.2.1.21). Catalysed by beta-glucosidase: bglX (LG197_28240).
  Acetaldehyde <=> Acetate. Acetaldehyde + NADP+ + H2O <=> Acetate + NADPH + H+ (R00711, EC 1.2.1.-). Catalysed by aldehyde dehydrogenase: LG197_07905, LG197_16445.
  Malonyl-CoA <=> Dodecanoyl-[acyl-carrier protein]. Malonyl-CoA + Acetyl-CoA <=> Dodecanoyl-[acyl-carrier protein] (R11671). Catalysed by 3-oxoacyl-[acyl-carrier protein] reductase: LG197_08095, LG197_12375, fabG (LG197_12685), LG197_15245, LG197_15345, LG197_15655, LG197_17235, LG197_22255; [acyl-carrier-protein] S-malonyltransferase: fabD.
  4-Hydroxybenzoyl-CoA <=> 4-Hydroxybenzoate. 4-Hydroxybenzoyl-CoA + H2O <=> 4-Hydroxybenzoate + CoA (R01301, EC 3.1.2.23). Catalysed by 4-hydroxybenzoyl-CoA thioesterase: ybgC (LG197_27175).
  Oxaloacetate <=> Phosphoenolpyruvate. ATP + Oxaloacetate <=> ADP + Phosphoenolpyruvate + CO2 (R00341, EC 4.1.1.49). Catalysed by phosphoenolpyruvate carboxykinase (ATP): LG197_06365.
  Pyruvate <=> Phosphoenolpyruvate. ATP + Pyruvate + H2O <=> AMP + Phosphoenolpyruvate + Orthophosphate (R00199, EC 2.7.9.2). Catalysed by pyruvate, water dikinase: ppsA (LG197_13245).
  Pyruvate <=> Phosphoenolpyruvate. ATP + Pyruvate <=> ADP + Phosphoenolpyruvate (R00200, EC 2.7.1.40). Catalysed by pyruvate kinase: pyk (LG197_25185), pyk (LG197_28470).
  Pyruvate <=> Acetyl-CoA. Pyruvate + CoA + NAD+ <=> Acetyl-CoA + CO2 + NADH + H+ (R00209, EC 1.2.1.104). Catalysed by pyruvate dehydrogenase E1 component: aceE (LG197_06825); dihydrolipoyl dehydrogenase: lpdA; pyruvate dehydrogenase E2 component (dihydrolipoyllysine-residue acetyltransferase): aceF (LG197_06820), LG197_07955.
  4-Coumarate <=> 4-Hydroxystyrene. 4-Coumarate <=> 4-Hydroxystyrene + CO2 (R02952, EC 4.1.1.102). Catalysed by flavin prenyltransferase: ubiX.
  Sinapyl alcohol <=> Syringyl lignin (R03919, EC 1.11.1.21). Catalysed by catalase-peroxidase: katG (LG197_21450).
  3,4-Dihydroxy-L-phenylalanine <=> Dopamine. 3,4-Dihydroxy-L-phenylalanine <=> Dopamine + CO2 (R02080, EC 4.1.1.28). Catalysed by aromatic-L-amino-acid/L-tryptophan decarboxylase: LG197_15765.
  Dopamine <=> 3,4-Dihydroxyphenylacetaldehyde. Dopamine + H2O + Oxygen <=> 3,4-Dihydroxyphenylacetaldehyde + Ammonia + Hydrogen peroxide (R04300, EC 1.4.3.4). Catalysed by monoamine oxidase: LG197_02610.
  L-Tyrosine <=> 3-(4-Hydroxyphenyl)pyruvate. L-Tyrosine + 2-Oxoglutarate <=> 3-(4-Hydroxyphenyl)pyruvate + L-Glutamate (R00734, EC 2.6.1.57, 2.6.1.9). Catalysed by histidinol-phosphate aminotransferase: hisC; aromatic-amino-acid transaminase: LG197_12760, LG197_21015.
  L-Tyrosine <=> Tyramine. L-Tyrosine <=> Tyramine + CO2 (R00736, EC 4.1.1.28). Catalysed by aromatic-L-amino-acid/L-tryptophan decarboxylase: LG197_15765.
  Coniferyl alcohol <=> Guaiacyl lignin (R02596, EC 1.11.1.21). Catalysed by catalase-peroxidase: katG.
  4-Coumaryl alcohol <=> p-Hydroxyphenyl lignin (R04007, EC 1.11.1.21). Catalysed by catalase-peroxidase: katG.
  Dimethylallyl diphosphate <=> tRNA containing 6-isopentenyladenosine. Dimethylallyl diphosphate + tRNA adenine <=> Diphosphate + tRNA containing 6-isopentenyladenosine (R01122, EC 2.5.1.75). Catalysed by tRNA dimethylallyltransferase: miaA (LG197_02165).
  Dimethylallyl diphosphate <=> 1-Hydroxy-2-methyl-2-butenyl 4-diphosphate. Dimethylallyl diphosphate + 2 Oxidized ferredoxin + H2O <=> 1-Hydroxy-2-methyl-2-butenyl 4-diphosphate + 2 Reduced ferredoxin + 2 H+ (R08210, EC 1.17.7.4). Catalysed by 4-hydroxy-3-methylbut-2-en-1-yl diphosphate reductase: ispH.
  Menaquinone <=> Menaquinol. Menaquinone + H+ + NADH <=> Menaquinol + NAD+ (R02964, EC 1.6.5.2). Catalysed by NAD(P)H dehydrogenase (quinone): LG197_17265, LG197_21525; NAD(P)H dehydrogenase (quinone): wrbA (LG197_11320).
  2,3-Dihydroxybenzoate <=> Enterochelin. 6 ATP + 3 2,3-Dihydroxybenzoate + 3 L-Serine <=> Enterochelin + 6 AMP + 6 Diphosphate (R07644, EC 6.3.2.14). Catalysed by enterobactin synthetase component D / holo-[acyl-carrier protein] synthase: LG197_27360.
  Phylloquinol <=> Phylloquinone. Phylloquinone + NADH + H+ <=> Phylloquinol + NAD+ (R03816, EC 1.6.5.2). Catalysed by NAD(P)H dehydrogenase (quinone): LG197_17265, LG197_21525; NAD(P)H dehydrogenase (quinone): wrbA.
  L-Valine <=> 3-Methyl-2-oxobutanoic acid. L-Valine + Pyruvate <=> 3-Methyl-2-oxobutanoic acid + L-Alanine (R01215, EC 2.6.1.66). Catalysed by alanine-synthesizing transaminase: LG197_12475.
  L-Valine <=> 3-Methyl-2-oxobutanoic acid. L-Valine + H2O + NAD+ <=> 3-Methyl-2-oxobutanoic acid + Ammonia + NADH + H+ (R01434, EC 1.4.1.9). Catalysed by leucine dehydrogenase: LG197_00510.
  L-Isoleucine <=> (S)-3-Methyl-2-oxopentanoic acid. L-Isoleucine + NAD+ + H2O <=> (S)-3-Methyl-2-oxopentanoic acid + Ammonia + NADH + H+ (R02196, EC 1.4.1.9). Catalysed by leucine dehydrogenase: LG197_00510.
  2-Oxoglutarate <=> Succinyl-CoA. 2-Oxoglutarate + CoA + NAD+ <=> Succinyl-CoA + CO2 + NADH + H+ (R08549, EC 1.2.1.105). Catalysed by 2-oxoglutarate dehydrogenase E1 component: LG197_24635; dihydrolipoyl dehydrogenase: lpdA; 2-oxoglutarate dehydrogenase E2 component (dihydrolipoamide succinyltransferase): odhB (LG197_24630).
  L-Glutamate <=> 2-Oxoglutarate. 2 L-Glutamate + NADP+ <=> L-Glutamine + 2-Oxoglutarate + NADPH + H+ (R00114, EC 1.4.1.13). Catalysed by glutamate synthase (NADPH) large chain: gltB (LG197_03085); glutamate synthase (NADPH) small chain: LG197_03080.
  L-Glutamate <=> L-Glutamyl 5-phosphate. ATP + L-Glutamate <=> ADP + L-Glutamyl 5-phosphate (R00239, EC 2.7.2.11). Catalysed by glutamate 5-kinase: proB (LG197_08650).
  L-Glutamate <=> N-Acetyl-L-glutamate. Acetyl-CoA + L-Glutamate <=> CoA + N-Acetyl-L-glutamate (R00259, EC 2.3.1.1). Catalysed by glutamate N-acetyltransferase / amino-acid N-acetyltransferase: argJ (LG197_00030); amino-acid N-acetyltransferase: argA (LG197_03675).
  N-Acetyl-L-glutamate <=> N-Acetyl-L-glutamate 5-phosphate. ATP + N-Acetyl-L-glutamate <=> ADP + N-Acetyl-L-glutamate 5-phosphate (R02649, EC 2.7.2.8). Catalysed by acetylglutamate kinase: argB (LG197_04300).
  L-Glutamate + L-Aspartate 4-semialdehyde <=> 2-Oxoglutarate + L-2,4-Diaminobutanoate (R06977, EC 2.6.1.76). Catalysed by diaminobutyrate-2-oxoglutarate transaminase: LG197_24780.
  Uroporphyrinogen I <=> Coproporphyrinogen I. Uroporphyrinogen I <=> Coproporphyrinogen I + 4 CO2 (R04972, EC 4.1.1.37). Catalysed by uroporphyrinogen decarboxylase: hemE.
  Protoporphyrin <=> Magnesium protoporphyrin. ATP + Protoporphyrin + Magnesium cation + H2O <=> ADP + Orthophosphate + Magnesium protoporphyrin + 2 H+ (R03877, EC 6.6.1.1). Catalysed by magnesium chelatase subunit I: LG197_18430.
  Heme <=> Heme O. Heme + H2O + trans,trans-Farnesyl diphosphate <=> Heme O + Diphosphate (R07411, EC 2.5.1.141). Catalysed by heme o synthase: cyoE (LG197_05500), cyoE (LG197_09545).
  Heme O <=> Heme A. Heme O + H2O + 2 Acceptor <=> Heme A + 2 Reduced acceptor (R07412, EC 1.17.99.9). Catalysed by heme a synthase: LG197_05495.
  Heme <=> Biliverdin-IX-delta. Heme + 3 Reduced acceptor + 3 Oxygen <=> Biliverdin-IX-delta + CO + Fe2+ + 3 Acceptor + 3 H2O (R11816, EC 1.14.99.58). Catalysed by heme oxygenase (biliverdin-IX-beta and delta-forming): LG197_10355; heme oxygenase (biliverdin-IX-beta and delta-forming): LG197_28680.
  3-Phospho-D-glycerate <=> 3-Phospho-D-glyceroyl phosphate. ATP + 3-Phospho-D-glycerate <=> ADP + 3-Phospho-D-glyceroyl phosphate (R01512, EC 2.7.2.3). Catalysed by phosphoglycerate kinase: LG197_02505, LG197_22515.
  3-Phospho-D-glycerate <=> 3-Phosphonooxypyruvate. 3-Phospho-D-glycerate + NAD+ <=> 3-Phosphonooxypyruvate + NADH + H+ (R01513, EC 1.1.1.95). Catalysed by D-3-phosphoglycerate dehydrogenase / 2-oxoglutarate reductase: serA (LG197_03495), LG197_13765.
  L-Serine <=> Pyruvate. L-Serine <=> Pyruvate + Ammonia (R00220, EC 4.3.1.17, 4.3.1.19). Catalysed by L-serine dehydratase: LG197_06595, LG197_10275, LG197_19495; threonine dehydratase: ilvA (LG197_03465), eutB (LG197_08805), ilvA (LG197_20195); L-serine/L-threonine ammonia-lyase: LG197_20505.
  L-Serine <=> O-Phospho-L-serine. O-Phospho-L-serine + H2O <=> L-Serine + Orthophosphate (R00582, EC 3.1.3.3). Catalysed by phosphoserine phosphatase: serB (LG197_02235).
  O-Phospho-L-serine <=> 3-Phosphonooxypyruvate. O-Phospho-L-serine + 2-Oxoglutarate <=> 3-Phosphonooxypyruvate + L-Glutamate (R04173, EC 2.6.1.52). Catalysed by phosphoserine aminotransferase: serC (LG197_11945).
  L-Cystathionine <=> L-Cysteine. L-Cystathionine + H2O <=> L-Cysteine + Ammonia + 2-Oxobutanoate (R01001, EC 4.4.1.1). Catalysed by cystathionine gamma-lyase: LG197_26630.
  L-Homocysteine <=> L-Methionine. 5-Methyltetrahydrofolate + L-Homocysteine <=> Tetrahydrofolate + L-Methionine (R00946, EC 2.1.1.13). Catalysed by 5-methyltetrahydrofolate--homocysteine methyltransferase: metH (LG197_14660).
  2-(2'-Methylthio)ethylmalic acid <=> 3-(2'-Methylthio)ethylmalic acid (R08620, EC 4.2.1.170). Catalysed by 3-isopropylmalate/(R)-2-methylmalate dehydratase large subunit: leuC.
  2-Oxo-5-methylthiopentanoic acid <=> Homomethionine. 2-Oxo-5-methylthiopentanoic acid + L-Amino acid <=> Homomethionine + 2-Oxo acid (R08622, EC 2.6.1.-). Catalysed by branched-chain amino acid aminotransferase: LG197_18405.
  L-Homocysteine <=> L-Methionine. 5-Methyltetrahydropteroyltri-L-glutamate + L-Homocysteine <=> Tetrahydropteroyltri-L-glutamate + L-Methionine (R04405, EC 2.1.1.14). Catalysed by 5-methyltetrahydropteroyltriglutamate--homocysteine methyltransferase: metE (LG197_00630).
  D-Glycerate <=> 2-Phospho-D-glycerate. D-Glycerate + ATP <=> 2-Phospho-D-glycerate + ADP (R08572, EC 2.7.1.165). Catalysed by glycerate 2-kinase: LG197_19310; glycerate 2-kinase: LG197_25180.
  2-Phospho-D-glycerate <=> Phosphoenolpyruvate. 2-Phospho-D-glycerate <=> Phosphoenolpyruvate + H2O (R00658, EC 4.2.1.11). Catalysed by enolase 1/2/3: eno (LG197_11170).
  2-Phospho-D-glycerate <=> 3-Phospho-D-glycerate (R01518, EC 5.4.2.12). Catalysed by 2,3-bisphosphoglycerate-independent phosphoglycerate mutase: gpmI (LG197_02980).
  Ammonia <=> Carbamoyl phosphate. ATP + Ammonia + HCO3- <=> ADP + Carbamoyl phosphate + H2O (R00150, EC 2.7.2.2). Catalysed by carbamate kinase: arcC (LG197_10325).
  Ammonia <=> L-Glutamine. L-Glutamine + H2O <=> L-Glutamate + Ammonia (R00256, EC 3.5.1.38, 6.3.5.5). Catalysed by carbamoyl-phosphate synthase large subunit: carB; carbamoyl-phosphate synthase small subunit: carA; glutamin-(asparagin-)ase: LG197_14960.
  L-Proline <=> (S)-1-Pyrroline-5-carboxylate. L-Proline + NAD+ <=> (S)-1-Pyrroline-5-carboxylate + NADH + H+ (R01248, EC 1.5.1.2). Catalysed by pyrroline-5-carboxylate reductase: proC (LG197_03180).
  L-Proline <=> (S)-1-Pyrroline-5-carboxylate. L-Proline + NADP+ <=> (S)-1-Pyrroline-5-carboxylate + NADPH + H+ (R01251, EC 1.5.1.2). Catalysed by pyrroline-5-carboxylate reductase: proC.
  L-Proline <=> (S)-1-Pyrroline-5-carboxylate. L-Proline + Quinone <=> (S)-1-Pyrroline-5-carboxylate + Hydroquinone (R01253, EC 1.5.5.2). Catalysed by RHH-type transcriptional regulator, proline utilization regulon repressor / proline dehydrogenase / delta 1-pyrroline-5-carboxylate dehydrogenase: putA (LG197_02415).
  ATP + Glycerol <=> ADP + sn-Glycerol 3-phosphate (R00847, EC 2.7.1.30). Catalysed by glycerol kinase: glpK (LG197_27885).
  Links Glycerol and Glycerone. Glycerol + NAD+ <=> Glycerone + NADH + H+ (R01034, EC 1.1.1.6). Catalysed by glycerol dehydrogenase: LG197_16510, LG197_16525.
  Links D-Glyceraldehyde and D-Glycerate. D-Glyceraldehyde + NAD+ + H2O <=> D-Glycerate + NADH + H+ (R01752, EC 1.2.1.3). Catalysed by aldehyde dehydrogenase (NAD+): LG197_21530.
  Links Triacylglycerol and 1,2-Diacyl-sn-glycerol. Triacylglycerol + H2O <=> 1,2-Diacyl-sn-glycerol + Fatty acid (R02250, EC 3.1.1.3). Catalysed by triacylglycerol lipase: LG197_01960.
  CDP-diacylglycerol <=> Phosphatidylserine. CDP-diacylglycerol + L-Serine <=> CMP + Phosphatidylserine (R01800, EC 2.7.8.8). Catalysed by CDP-diacylglycerol---serine O-phosphatidyltransferase: pssA (LG197_21445); CDP-diacylglycerol---serine O-phosphatidyltransferase: pssA (LG197_00905), LG197_09095, LG197_09100.
  Phosphatidylserine <=> Phosphatidylethanolamine. Phosphatidylserine <=> Phosphatidylethanolamine + CO2 (R02055, EC 4.1.1.65). Catalysed by phosphatidylserine decarboxylase: asd (LG197_02230).
  Phosphatidate <=> CDP-diacylglycerol. CTP + Phosphatidate <=> Diphosphate + CDP-diacylglycerol (R01799, EC 2.7.7.41). Catalysed by phosphatidate cytidylyltransferase: LG197_00800, LG197_11095.
  Phosphatidate <=> 1-Acyl-sn-glycerol 3-phosphate. Phosphatidate + CoA <=> 1-Acyl-sn-glycerol 3-phosphate + Acyl-CoA (R02241, EC 2.3.1.51). Catalysed by 1-acyl-sn-glycerol-3-phosphate acyltransferase: LG197_05235, LG197_12345.
  1,2-Diacyl-sn-glycerol <=> Phosphatidate. ATP + 1,2-Diacyl-sn-glycerol <=> ADP + Phosphatidate (R02240, EC 2.7.1.107). Catalysed by diacylglycerol kinase (ATP): LG197_11280.
  ADP <=> ATP. ATP + NDP <=> ADP + Nucleoside triphosphate (R00331, EC 2.7.4.6). Catalysed by nucleoside-diphosphate kinase: ndk (LG197_09775).
  L-Glutamate 5-semialdehyde <=> L-Glutamyl 5-phosphate. L-Glutamate 5-semialdehyde + Orthophosphate + NADP+ <=> L-Glutamyl 5-phosphate + NADPH + H+ (R03313, EC 1.2.1.41). Catalysed by glutamate-5-semialdehyde dehydrogenase: LG197_01735.
  N-Acetyl-L-glutamate 5-semialdehyde <=> N-Acetyl-L-glutamate 5-phosphate. N-Acetyl-L-glutamate 5-semialdehyde + Orthophosphate + NADP+ <=> N-Acetyl-L-glutamate 5-phosphate + NADPH + H+ (R03443, EC 1.2.1.38). Catalysed by N-acetyl-gamma-glutamyl-phosphate reductase: argC (LG197_07295), argC (LG197_21220).
  L-Ornithine <=> Putrescine. L-Ornithine <=> Putrescine + CO2 (R00670, EC 4.1.1.17). Catalysed by ornithine decarboxylase: LG197_09850, LG197_14710.
  sn-Glycerol 3-phosphate <=> Glycerone phosphate. sn-Glycerol 3-phosphate + NAD+ <=> Glycerone phosphate + NADH + H+ (R00842, EC 1.1.1.94). Catalysed by glycerol-3-phosphate dehydrogenase (NAD(P)+): LG197_24540.
